A KEGG organism pathway
Organism: Citrobacter sp. XT1-2-2 (Prokaryotes > Bacteria > Enterobacteria > Citrobacter)
Genes are placed on KEGG's reference pathway by orthology. The organism may not use every step.
Only part of this genome's gene assignments is listed here.

[Genes]
cysE (M4I31_00680): serine O-acetyltransferase [K00640; EC 2.3.1.30]
wecA (M4I31_23650): UDP-N-acetylglucosamine--undecaprenyl-phosphate N-acetylglucosaminephosphotransferase [K02851; EC 2.7.8.33, 2.7.8.35]
rffM (M4I31_23605): lipopolysaccharide N-acetylmannosaminouronosyltransferase [K02852; EC 2.4.1.180]
wcaI (M4I31_08790): putative colanic acid biosynthesis glycosyltransferase WcaI [K03208]
wcaJ (M4I31_08805): undecaprenyl-phosphate glucose phosphotransferase [K03606; EC 2.7.8.31]
wcaF (M4I31_08770): putative colanic acid biosynthesis acetyltransferase WcaF [K03818; EC 2.3.1.-]
wcaB (M4I31_08750): putative colanic acid biosynthesis acetyltransferase WcaB [K03819; EC 2.3.1.-]
pgaC (M4I31_04355): poly-beta-1,6-N-acetyl-D-glucosamine synthase [K11936; EC 2.4.1.-]
pgaD (M4I31_04360): biofilm PGA synthesis protein PgaD [K11937]
M4I31_23615: TDP-N-acetylfucosamine:lipid II N-acetylfucosaminyltransferase [K12582; EC 2.4.1.325]
wcaE (M4I31_08765): putative colanic acid biosynthesis glycosyltransferase WcaE [K13683; EC 2.4.-.-]
wcaC (M4I31_08755): putative colanic acid biosynthesis glycosyltransferase WcaC [K13684; EC 2.4.-.-]
wcaL (M4I31_08820): colanic acid/amylovoran/stewartan biosynthesis glycosyltransferase WcaL/AmsK/CpsK [K16703; EC 2.4.-.-]
wcaK (M4I31_08815): colanic acid/amylovoran biosynthesis protein WcaK/AmsJ [K16710]
wcaA (M4I31_08745): putative colanic acid biosynthesis glycosyltransferase WcaA [K25875]

The pathway described above: Exopolysaccharide biosynthesis - Citrobacter sp. XT1-2-2
KEGG pathway cix00543
Class: Metabolism > Glycan biosynthesis and metabolism
